bin_004 (David-Lee86/min-com-choc): pentose phosphate pathway (oxidative branch) I
Organism: an organism or community that the file does not name
3 reactions and 5 genes.

1. D-Glucose-6-phosphate:NADP+ 1-oxoreductase
   D-glucopyranose 6-phosphate + NADP+ -> 6-phospho D-glucono-1,5-lactone + NADPH + H+  (cytosol)
   Genes: bin_004_contig4_51145_52482_+

2. 6-Phospho-D-glucono-1,5-lactone lactonohydrolase
   6-phospho D-glucono-1,5-lactone + H2O -> H+ + D-gluconate 6-phosphate  (cytosol)
   Genes: (bin_004_contig2_107970_108416_+) or (bin_004_contig2_108434_108589_+) or (bin_004_contig2_108501_108893_+)

3. 6-Phospho-D-gluconate:NADP+ 2-oxidoreductase (decarboxylating)
   D-gluconate 6-phosphate + NADP+ -> D-ribulose 5-phosphate + CO2 + NADPH  (cytosol)
   Genes: bin_004_contig3_161814_162722_+